L-valine degradation III (oxidative Stickland reaction) in an organism or community that the file does not name
Subsystem of output (mishakula-group/BioEMMA_article), a genome-scale metabolic model of an organism or community that the file does not name. It holds 3 reactions and 3 genes.

1. L-Leucine:2-oxoglutarate aminotransferase, EC 2.6.1.6, 2.6.1.42
   2-Oxoglutarate + L-Leucine <=> L-Glutamate + 4MOP  (cytosol)
   Genes: BJKHBEAE_00475 or BJKHBEAE_01739 or BJKHBEAE_03046

2. L-Valine:2-oxoglutarate aminotransferase, EC 2.6.1.6, 2.6.1.42
   2-Oxoglutarate + L-Valine <=> L-Glutamate + 3-Methyl-2-oxobutanoate  (cytosol)
   Genes: BJKHBEAE_00475 or BJKHBEAE_01739 or BJKHBEAE_03046

3. L-Isoleucine:2-oxoglutarate aminotransferase, EC 2.6.1.6, 2.6.1.42
   2-Oxoglutarate + L-Isoleucine <=> L-Glutamate + 3MOP  (cytosol)
   Genes: BJKHBEAE_00475 or BJKHBEAE_01739 or BJKHBEAE_03046

Genes: BJKHBEAE_00475, BJKHBEAE_01739, BJKHBEAE_03046